AGORA2 Staphylococcus epidermidis NIHLM020: Heme synthesis
Organism: Staphylococcus epidermidis NIHLM020
10 reactions and 10 genes.

1. glutamate-1-semialdehyde aminotransferase, EC 5.4.3.8
   L-Glutamate 1-semialdehyde <-> 5-Amino-4-oxopentanoate  (cytosol)
   Genes: HMPREF9981_RS08510 or HMPREF9981_RS02025

2. Porphobilinogen Synthase, EC 4.2.1.24
   2 5-Amino-4-oxopentanoate -> 2 H2O + H+ + Porphobilinogen  (cytosol)
   Genes: HMPREF9981_RS08505

3. Hydroxymethylbilane Synthase, EC 2.5.1.61, 4.3.1.8
   H2O + 4 Porphobilinogen -> Hydroxymethylbilane + 4 Ammonium  (cytosol)
   Genes: HMPREF9981_RS08495

4. Uroporphyrinogen-Iii Synthase, EC 4.2.1.75
   Hydroxymethylbilane -> H2O + Uroporphyrinogen III  (cytosol)
   Genes: HMPREF9981_RS08500

5. Uroporphyrinogen Decarboxylase (Uroporphyrinogen Iii), EC 4.1.1.37
   4 H+ + Uroporphyrinogen III -> 4 CO2 + Coproporphyrinogen III  (cytosol)
   Genes: HMPREF9981_RS01585

6. Coproporphyrinogen Oxidase (O2 Required), EC 1.3.3.3
   Coproporphyrinogen III + 2 H+ + O2 -> 2 CO2 + 2 H2O + Protoporphyrinogen IX  (cytosol)
   Genes: HMPREF9981_RS05720

7. protoporphyrin hydrolase, EC 1.3.3.4
   3 O2 + 2 Protoporphyrinogen IX -> 6 H2O + 2 Protoporphyrin  (cytosol)
   Genes: HMPREF9981_RS01595

8. Ferrochelatase, Cytosol
   Fe2+ + Protoporphyrin -> 2 H+ + Protoheme  (cytosol)
   Genes: HMPREF9981_RS01590

9. Heme O synthase, EC 2.5.1.-
   Farnesyl diphosphate + H2O + Protoheme -> Heme O + Diphosphate  (cytosol)
   Genes: HMPREF9981_RS00180

10. uroporphyrinogen decarboxylase (uroporphyrinogen I), EC 4.1.1.37
   UroporphyrinogenI + 4 H+ -> 4 CO2 + Coproporphyrinogen I  (cytosol)
   Genes: HMPREF9981_RS01585

Genes: HMPREF9981_RS05720, HMPREF9981_RS01590, HMPREF9981_RS08510, HMPREF9981_RS02025, HMPREF9981_RS00180, HMPREF9981_RS08495, HMPREF9981_RS08505, HMPREF9981_RS01595, HMPREF9981_RS08500, HMPREF9981_RS01585